SRR9206259.asm1 (Gibbons-Lab/2021_microbiome_course_data): Glycerophospholipid metabolism
Organism: an organism or community that the file does not name
94 reactions and 12 genes.
The model file names no subsystems; reactions are grouped by the subsystem or pathway that their identifiers have in BiGG, VMH, KEGG or MetaCyc, so a group may be only a fragment of its pathway.

- 2-Acyl-sn-glycero-3-phosphoglycerol (n-C16:1) + Cis-hexadec-9-enoyl-[acyl-carrier protein] (n-C16:1) => Acyl carrier protein + Phosphatidylglycerol (dihexadec-9-enoyl, n-C16:1) in the cytosol. 2 acyl acyl carrier protein glycerophospho glycerol acyltransferase  n C160, encoded by k141_40_33.
- 2-Acyl-sn-glycero-3-phosphoethanolamine (n-C16:1) + Cis-hexadec-9-enoyl-[acyl-carrier protein] (n-C16:1) => Acyl carrier protein + Phosphatidylethanolamine (dihexadec-9enoyl, n-C16:1) in the cytosol. 2 acyl acyl carrier protein glycerophospho glycerol acyltransferase  n C160, encoded by k141_40_33.
- 2-Acyl-sn-glycero-3-phosphoethanolamine (n-C12:0) + ATP + Dodecanoate (n-C12:0) => AMP + Phosphatidylethanolamine (didodecanoyl, n-C12:0) + Diphosphate in the cytosol. 2-acyl-glycerophospho-ethanolamine acyltransferase (n-C12:0), encoded by k141_55_32.
- 2-Acyl-sn-glycero-3-phosphoethanolamine (n-C14:0) + ATP + Tetradecanoate (n-C14:0) => AMP + Phosphatidylethanolamine (ditetradecanoyl, n-C14:0) + Diphosphate in the cytosol. 2-acyl-glycerophospho-ethanolamine acyltransferase (n-C14:0), encoded by k141_55_32.
- 2-Acyl-sn-glycero-3-phosphoethanolamine (n-C16:0) + ATP + Hexadecanoate (n-C16:0) => AMP + Phosphatidylethanolamine (dihexadecanoyl, n-C16:0) + Diphosphate in the cytosol. 2-acyl-glycerophospho-ethanolamine acyltransferase (n-C16:0) (EC 2.3.1.40), encoded by k141_55_32.
- 2-Acyl-sn-glycero-3-phosphoethanolamine (n-C16:1) + ATP + Hexadecenoate (n-C16:1) => AMP + Phosphatidylethanolamine (dihexadec-9enoyl, n-C16:1) + Diphosphate in the cytosol. 2-acyl-glycerophospho-ethanolamine acyltransferase (n-C16:1), encoded by k141_55_32.
- 2-Acyl-sn-glycero-3-phosphoethanolamine (n-C18:0) + ATP + Octadecanoate (n-C18:0) => AMP + Phosphatidylethanolamine (dioctadecanoyl, n-C18:0) + Diphosphate in the cytosol. 2-acyl-glycerophospho-ethanolamine acyltransferase (n-C18:0) (EC 2.3.1.40), encoded by k141_55_32.
- 2-Acyl-sn-glycero-3-phosphoethanolamine (n-C18:1) + ATP + Octadecenoate (n-C18:1) => AMP + Phosphatidylethanolamine (dioctadec-11-enoyl, n-C18:1) + Diphosphate in the cytosol. 2-acyl-glycerophospho-ethanolamine acyltransferase (n-C18:1), encoded by k141_55_32.
- 2-Acyl-sn-glycero-3-phosphoglycerol (n-C12:0) + ATP + Dodecanoate (n-C12:0) => AMP + Phosphatidylglycerol (didodecanoyl, n-C12:0) + Diphosphate in the cytosol. 2-acyl-glycerophospho-glycerol acyltransferase (n-C12:0), encoded by k141_55_32.
- 2-Acyl-sn-glycero-3-phosphoglycerol (n-C16:0) + ATP + Hexadecanoate (n-C16:0) => AMP + Phosphatidylglycerol (dihexadecanoyl, n-C16:0) + Diphosphate in the cytosol. 2-acyl-glycerophospho-glycerol acyltransferase (n-C16:0), encoded by k141_55_32.
- 2 Phosphatidylglycerol (dihexadecanoyl, n-C16:0) <=> Cardiolipin (tetrahexadecanoyl, n-C16:0) + Glycerol in the cytosol. Cardiolipin synthase (n-C16:0), encoded by k141_56_2.
- CDP-1,2-dihexadecanoylglycerol + Phosphatidylglycerol (dihexadecanoyl, n-C16:0) <=> Cardiolipin (tetrahexadecanoyl, n-C16:0) + CMP + H+ in the cytosol. CLS, no gene assigned.
- 2-Acyl-sn-glycero-3-phosphoglycerol (n-C16:1) + ATP + Hexadecenoate (n-C16:1) => AMP + Phosphatidylglycerol (dihexadec-9-enoyl, n-C16:1) + Diphosphate in the cytosol. 2-acyl-glycerophospho-glycerol acyltransferase (n-C16:1), encoded by k141_55_32.
- 2-Acyl-sn-glycero-3-phosphoglycerol (n-C18:0) + ATP + Octadecanoate (n-C18:0) => AMP + Phosphatidylglycerol (dioctadecanoyl, n-C18:0) + Diphosphate in the cytosol. 2-acyl-glycerophospho-glycerol acyltransferase (n-C18:0), encoded by k141_55_32.
- 2-Acyl-sn-glycero-3-phosphoglycerol (n-C18:1) + ATP + Octadecenoate (n-C18:1) => AMP + Phosphatidylglycerol (dioctadec-11-enoyl, n-C18:1) + Diphosphate in the cytosol. 2-acyl-glycerophospho-glycerol acyltransferase (n-C18:1), encoded by k141_55_32.
- Dodecanoyl-ACP (n-C12:0ACP) + H+ + Phosphate => Acyl carrier protein + Dodecanoly-phosphate (n-C12:0) in the cytosol. Acyl-(acyl carrier protein):phosphate acyltransferase (C12:0), encoded by k141_13_32 or (k141_13_32 and k141_18_9).
- Dodecanoly-phosphate (n-C12:0) + Glycerol 3-phosphate => 1-dodecanoyl-sn-glycerol 3-phosphate + H+ + Phosphate in the cytosol. Acyl-phosphate:glycerol-3-phosphate acyltransferase (C12:0), encoded by k141_50_27.
- 1-dodecanoyl-sn-glycerol 3-phosphate + Dodecanoyl-ACP (n-C12:0ACP) => Acyl carrier protein + 1,2-didodecanoyl-sn-glycerol 3-phosphate in the cytosol. 1-tetradecanoyl-sn-glycerol 3-phosphate O-acyltransferase (n-C12:0) (EC 2.3.1.51), encoded by k141_54_72.
- CTP + H+ + 1,2-didodecanoyl-sn-glycerol 3-phosphate => CDP-1,2-didodecanoylglycerol + Diphosphate in the cytosol. CDP-diacylglycerol synthetase (n-C12:0) (EC 2.7.7.41), encoded by k141_48_79.
- CDP-1,2-didodecanoylglycerol + Glycerol 3-phosphate => CMP + H+ + Phosphatidylglycerophosphate (didodecanoyl, n-C12:0) in the cytosol. Phosphatidylglycerol synthase (n-C12:0) (EC 2.7.8.5), no gene assigned.
- H+ + Phosphate + Cis-tetradec-7-enoyl-[acyl-carrier protein] (n-C14:1) => Acyl carrier protein + Tetradecanoyl-phosphate (n-C14:1) in the cytosol. Acyl-(acyl carrier protein):phosphate acyltransferase (C14:1), encoded by k141_13_32 or (k141_13_32 and k141_18_9).
- Glycerol 3-phosphate + Tetradecanoyl-phosphate (n-C14:1) => 1-tetradec-7-enoyl-sn-glycerol 3-phosphate + H+ + Phosphate in the cytosol. Acyl-phosphate:glycerol-3-phosphate acyltransferase (C14:1), encoded by k141_50_27.
- 1-tetradec-7-enoyl-sn-glycerol 3-phosphate + Cis-tetradec-7-enoyl-[acyl-carrier protein] (n-C14:1) => Acyl carrier protein + 1,2-ditetradec-7-enoyl-sn-glycerol 3-phosphate in the cytosol. 1-tetradec-7-enoyl-sn-glycerol 3-phosphate O-acyltransferase (n-C14:1) (EC 2.3.1.51), encoded by k141_54_72.
- CTP + H+ + 1,2-ditetradec-7-enoyl-sn-glycerol 3-phosphate => CDP-1,2-ditetradec-7-enoylglycerol + Diphosphate in the cytosol. CDP-diacylglycerol synthetase (n-C14:1) (EC 2.7.7.41), encoded by k141_48_79.
- CDP-1,2-ditetradec-7-enoylglycerol + Glycerol 3-phosphate => CMP + H+ + Phosphatidylglycerophosphate (ditetradec-7-enoyl, n-C14:1) in the cytosol. Phosphatidylglycerol synthase (n-C14:1), no gene assigned.
- H+ + Cis-hexadec-9-enoyl-[acyl-carrier protein] (n-C16:1) + Phosphate => Acyl carrier protein + Hexadecanoyl-phosphate (n-C16:1) in the cytosol. Acyl-(acyl carrier protein):phosphate acyltransferase (C16:1), encoded by k141_13_32 or (k141_13_32 and k141_18_9).
- Glycerol 3-phosphate + Hexadecanoyl-phosphate (n-C16:1) => 1-hexadec-9-enoyl-sn-glycerol 3-phosphate + H+ + Phosphate in the cytosol. Acyl-phosphate:glycerol-3-phosphate acyltransferase (C16:1), encoded by k141_50_27.
- 1-hexadec-9-enoyl-sn-glycerol 3-phosphate + Cis-hexadec-9-enoyl-[acyl-carrier protein] (n-C16:1) => Acyl carrier protein + 1,2-dihexadec-9-enoyl-sn-glycerol 3-phosphate in the cytosol. 1-hexadec-7-enoyl-sn-glycerol 3-phosphate O-acyltransferase (n-C16:1) (EC 2.3.1.51), encoded by k141_54_72.
- CTP + H+ + 1,2-dihexadec-9-enoyl-sn-glycerol 3-phosphate => CDP-1,2-dihexadec-9-enoylglycerol + Diphosphate in the cytosol. CDP-diacylglycerol synthetase (n-C16:1) (EC 2.7.7.41), encoded by k141_48_79.
- CDP-1,2-dihexadec-9-enoylglycerol + Glycerol 3-phosphate => CMP + H+ + Phosphatidylglycerophosphate (dihexadec-9-enoyl, n-C16:1) in the cytosol. Phosphatidylglycerol synthase (n-C16:1) (EC 2.7.8.5), no gene assigned.
- 1,2-Diacyl-sn-glycerol (ditetradecanoyl, n-C14:0) + ATP => ADP + H+ + 1,2-ditetradecanoyl-sn-glycerol 3-phosphate in the cytosol. Diacylglycerol kinase (n-C14:0), no gene assigned.
- CTP + H+ + 1,2-ditetradecanoyl-sn-glycerol 3-phosphate => CDP-1,2-ditetradecanoylglycerol + Diphosphate in the cytosol. CDP-diacylglycerol synthetase (n-C14:0) (EC 2.7.7.41), encoded by k141_48_79.
- CDP-1,2-ditetradecanoylglycerol + Glycerol 3-phosphate => CMP + H+ + Phosphatidylglycerophosphate (ditetradecanoyl, n-C14:0) in the cytosol. Phosphatidylglycerol synthase (n-C14:0), no gene assigned.
- H2O + Phosphatidylglycerophosphate (ditetradecanoyl, n-C14:0) => Phosphatidylglycerol (ditetradecanoyl, n-C14:0) + Phosphate in the cytosol. Phosphatidylglycerol phosphate phosphatase (n-C14:0), no gene assigned.
- 1,2-Diacyl-sn-glycerol (dihexadecanoyl, n-C16:0) + ATP => ADP + H+ + 1,2-dihexadecanoyl-sn-glycerol 3-phosphate in the cytosol. Diacylglycerol kinase (n-C16:0) (EC 2.7.1.107), encoded by k141_50_12.
- CTP + H+ + 1,2-dihexadecanoyl-sn-glycerol 3-phosphate => CDP-1,2-dihexadecanoylglycerol + Diphosphate in the cytosol. CDP-diacylglycerol synthetase (n-C16:0) (EC 2.7.7.41), encoded by k141_48_79.
- CDP-1,2-dihexadecanoylglycerol + Glycerol 3-phosphate => CMP + H+ + Phosphatidylglycerophosphate (dihexadecanoyl, n-C16:0) in the cytosol. Phosphatidylglycerol synthase (n-C16:0) (EC 2.7.8.5), no gene assigned.
- 1,2-Diacyl-sn-glycerol (dioctadecanoyl, n-C18:0) + ATP => ADP + H+ + 1,2-dioctadecanoyl-sn-glycerol 3-phosphate in the cytosol. Diacylglycerol kinase (n-C18:0), no gene assigned.
- CTP + H+ + 1,2-dioctadecanoyl-sn-glycerol 3-phosphate => CDP-1,2-dioctadecanoylglycerol + Diphosphate in the cytosol. CDP-diacylglycerol synthetase (n-C18:0) (EC 2.7.7.41), encoded by k141_48_79.
- CDP-1,2-dioctadecanoylglycerol + Glycerol 3-phosphate => CMP + H+ + Phosphatidylglycerophosphate (dioctadecanoyl, n-C18:0) in the cytosol. Phosphatidylglycerol synthase (n-C18:0) (EC 2.7.8.5), no gene assigned.
- 1,2-Diacyl-sn-glycerol (dioctadec-11-enoyl, n-C18:1) + ATP => ADP + H+ + 1,2-dioctadec-11-enoyl-sn-glycerol 3-phosphate in the cytosol. Diacylglycerol kinase (n-C18:1), no gene assigned.
- CTP + H+ + 1,2-dioctadec-11-enoyl-sn-glycerol 3-phosphate => CDP-1,2-dioctadec-11-enoylglycerol + Diphosphate in the cytosol. CDP-diacylglycerol synthetase (n-C18:1) (EC 2.7.7.41), encoded by k141_48_79.
- CDP-1,2-dioctadec-11-enoylglycerol + Glycerol 3-phosphate => CMP + H+ + Phosphatidylglycerophosphate (dioctadec-11-enoyl, n-C18:1) in the cytosol. Phosphatidylglycerol synthase (n-C18:1) (EC 2.7.8.5), no gene assigned.
- 2-tetradec-7-enoyl-sn-glycerol 3-phosphate + H2O => Glycerol 3-phosphate + 2 H+ + Tetradecenoate (n-C14:1) in the cytosol. Lysophospholipase L2 (2-acylglycerophosphotidate, n-C14:1) (EC 3.1.1.5), no gene assigned.
- Dodecanoyl-ACP (n-C12:0ACP) + Glycerol 3-phosphate => 1-dodecanoyl-sn-glycerol 3-phosphate + Acyl carrier protein in the cytosol. Glycerol-3-phosphate acyltransferase (C12:0) (EC 2.3.1.15), encoded by k141_13_32 or k141_18_9.
- Glycerol 3-phosphate + Cis-tetradec-7-enoyl-[acyl-carrier protein] (n-C14:1) => 1-tetradec-7-enoyl-sn-glycerol 3-phosphate + Acyl carrier protein in the cytosol. Glycerol-3-phosphate acyltransferase (C14:1) (EC 2.3.1.15), encoded by k141_18_9.
- Glycerol 3-phosphate + Cis-hexadec-9-enoyl-[acyl-carrier protein] (n-C16:1) => 1-hexadec-9-enoyl-sn-glycerol 3-phosphate + Acyl carrier protein in the cytosol. Glycerol-3-phosphate acyltransferase (C16:1) (EC 2.3.1.15), encoded by k141_13_32 or k141_18_9 or k141_50_27.
- Dihydroxyacetone phosphate + H+ + NADH <=> Glycerol 3-phosphate + NAD+ in the cytosol. Glycerol 3 phosphate dehydrogenase  NAD (EC 1.1.1.8, 1.1.1.94), encoded by k141_0_187.
- Glycerol 3-phosphate + Menaquinone 7 => Dihydroxyacetone phosphate + Menaquinol 7 in the cytosol. Glycerol 3 phosphate dehydrogenase  menaquinone 7, encoded by k141_48_10.
- 2-Acyl-sn-glycero-3-phosphoethanolamine (n-C14:1) + ATP + Tetradecenoate (n-C14:1) => AMP + Phosphatidylethanolamine (ditetradec-7-enoyl, n-C14:1) + Diphosphate in the cytosol. 2-acyl-glycerophospho-ethanolamine acyltransferase (n-C14:1), encoded by k141_55_32.
- 2-Acyl-sn-glycero-3-phosphoglycerol (n-C14:1) + ATP + Tetradecenoate (n-C14:1) => AMP + Phosphatidylglycerol (ditetradec-7-enoyl, n-C14:1) + Diphosphate in the cytosol. 2-acyl-glycerophospho-glycerol acyltransferase (n-C14:1), encoded by k141_55_32.
- H2O + Phosphatidylglycerophosphate (didodecanoyl, n-C12:0) => Phosphatidylglycerol (didodecanoyl, n-C12:0) + Phosphate in the periplasm. Phosphatidylglycerol phosphate phosphatase (periplasm, n-C14:0) (EC 3.1.3.27), no gene assigned.
- 2 Phosphatidylglycerol (didodecanoyl, n-C12:0) <=> Cardiolipin (tetradodecanoyl, n-C12:0) + Glycerol in the periplasm. Cardiolipin synthase (periplasmic, n-C12:0), encoded by k141_56_2 or k141_64_396.
- Cardiolipin (tetradodecanoyl, n-C12:0) + H2O => H+ + 1,2-didodecanoyl-sn-glycerol 3-phosphate + Phosphatidylglycerol (didodecanoyl, n-C12:0) in the periplasm. Cardiolipin hydrolase (periplasm, n-C12:0), no gene assigned.
- H2O + 1,2-didodecanoyl-sn-glycerol 3-phosphate => 1-dodecanoyl-sn-glycerol 3-phosphate + Dodecanoate (n-C12:0) + H+ in the periplasm. Phospholipase A2 (phosphatidate, n-C12:0) (periplasm) (EC 3.1.1.4), no gene assigned.
- 1-dodecanoyl-sn-glycerol 3-phosphate + H2O => Dodecanoate (n-C12:0) + Glycerol 3-phosphate + H+ in the periplasm. Lysophospholipase L1 (2-acylglycerophosphotidate, n-C12:0) (periplasm) (EC 3.1.1.5), no gene assigned.
- H2O + Phosphatidylglycerol (didodecanoyl, n-C12:0) => 2-Acyl-sn-glycero-3-phosphoglycerol (n-C12:0) + Dodecanoate (n-C12:0) + H+ in the periplasm. Phospholipase A1 (phosphatidylglycerol, n-C12:0) (periplasm), no gene assigned.
- 2 Phosphatidylglycerol (ditetradecanoyl, n-C14:0) <=> Cardiolipin (tetratetradecanoyl, n-C14:0) + Glycerol in the periplasm. Cardiolipin synthase (periplasmic, n-C14:0), encoded by k141_56_2 or k141_64_396.
- Cardiolipin (tetratetradecanoyl, n-C14:0) + H2O => H+ + 1,2-ditetradecanoyl-sn-glycerol 3-phosphate + Phosphatidylglycerol (ditetradecanoyl, n-C14:0) in the periplasm. Cardiolipin hydrolase (periplasm, n-C14:0), no gene assigned.
- H2O + 1,2-ditetradecanoyl-sn-glycerol 3-phosphate => 1,2-Diacyl-sn-glycerol (ditetradecanoyl, n-C14:0) + Phosphate in the periplasm. Phosphatidate phosphatase (periplasmic, n-C14:0), no gene assigned.
- 2 Phosphatidylglycerol (ditetradec-7-enoyl, n-C14:1) <=> Cardiolipin (tetratetradec-7-enoyl, n-C14:1) + Glycerol in the periplasm. Cardiolipin synthase (periplasmic, n-C14:1), encoded by k141_56_2 or k141_64_396.
- Cardiolipin (tetratetradec-7-enoyl, n-C14:1) + H2O => H+ + 1,2-ditetradec-7-enoyl-sn-glycerol 3-phosphate + Phosphatidylglycerol (ditetradec-7-enoyl, n-C14:1) in the periplasm. Cardiolipin hydrolase (periplasm, n-C14:1), no gene assigned.
- H2O + 1,2-ditetradec-7-enoyl-sn-glycerol 3-phosphate => 2-tetradec-7-enoyl-sn-glycerol 3-phosphate + Tetradecenoate (n-C14:1) in the periplasm. Phospholipase A1 (phosphatidate, n-C14:1) (periplasm) (EC 3.1.1.32), no gene assigned.
- H2O + Phosphatidylglycerol (ditetradec-7-enoyl, n-C14:1) => 2-Acyl-sn-glycero-3-phosphoglycerol (n-C14:1) + H+ + Tetradecenoate (n-C14:1) in the periplasm. Phospholipase A1 (phosphatidylglycerol, n-C14:1) (periplasm), no gene assigned.
- 2 Phosphatidylglycerol (dihexadecanoyl, n-C16:0) <=> Cardiolipin (tetrahexadecanoyl, n-C16:0) + Glycerol in the periplasm. Cardiolipin synthase (periplasmic, n-C16:0), encoded by k141_56_2 or k141_64_396.
- Cardiolipin (tetrahexadecanoyl, n-C16:0) + H2O => H+ + 1,2-dihexadecanoyl-sn-glycerol 3-phosphate + Phosphatidylglycerol (dihexadecanoyl, n-C16:0) in the periplasm. Cardiolipin hydrolase (periplasm, n-C16:0), no gene assigned.
- H2O + 1,2-dihexadecanoyl-sn-glycerol 3-phosphate => 1,2-Diacyl-sn-glycerol (dihexadecanoyl, n-C16:0) + Phosphate in the periplasm. Phosphatidate phosphatase (periplasmic, n-C16:0) (EC 3.1.3.4), no gene assigned.
- H2O + Phosphatidylglycerol (dihexadecanoyl, n-C16:0) => 2-Acyl-sn-glycero-3-phosphoglycerol (n-C16:0) + H+ + Hexadecanoate (n-C16:0) in the periplasm. Phospholipase A1 (phosphatidylglycerol, n-C16:0) (periplasm), no gene assigned.
- 2 Phosphatidylglycerol (dihexadec-9-enoyl, n-C16:1) <=> Cardiolipin (tetrahexadec-9-enoyl, n-C16:1) + Glycerol in the periplasm. Cardiolipin synthase (periplasmic, n-C16:1), encoded by k141_56_2 or k141_64_396.
- Cardiolipin (tetrahexadec-9-enoyl, n-C16:1) + H2O => H+ + 1,2-dihexadec-9-enoyl-sn-glycerol 3-phosphate + Phosphatidylglycerol (dihexadec-9-enoyl, n-C16:1) in the periplasm. Cardiolipin hydrolase (periplasm, n-C16:1), no gene assigned.
- H2O + 1,2-dihexadec-9-enoyl-sn-glycerol 3-phosphate => 1-hexadec-9-enoyl-sn-glycerol 3-phosphate + H+ + Hexadecenoate (n-C16:1) in the periplasm. Phospholipase A2 (phosphatidate, n-C16:1) (periplasm), no gene assigned.
- 1-hexadec-9-enoyl-sn-glycerol 3-phosphate + H2O => Glycerol 3-phosphate + H+ + Hexadecenoate (n-C16:1) in the periplasm. Lysophospholipase L1 (2-acylglycerophosphotidate, n-C16:1) (periplasm), no gene assigned.
- H2O + Phosphatidylglycerol (dihexadec-9-enoyl, n-C16:1) => 2-Acyl-sn-glycero-3-phosphoglycerol (n-C16:1) + H+ + Hexadecenoate (n-C16:1) in the periplasm. Phospholipase A1 (phosphatidylglycerol, n-C16:1) (periplasm), no gene assigned.
- 2 Phosphatidylglycerol (dioctadecanoyl, n-C18:0) <=> Cardiolipin (tetraoctadecanoyl, n-C18:0) + Glycerol in the periplasm. Cardiolipin synthase (periplasmic, n-C18:0), encoded by k141_56_2 or k141_64_396.
- Cardiolipin (tetraoctadecanoyl, n-C18:0) + H2O => H+ + 1,2-dioctadecanoyl-sn-glycerol 3-phosphate + Phosphatidylglycerol (dioctadecanoyl, n-C18:0) in the periplasm. Cardiolipin hydrolase (periplasm, n-C18:0), no gene assigned.
- H2O + 1,2-dioctadecanoyl-sn-glycerol 3-phosphate => 1,2-Diacyl-sn-glycerol (dioctadecanoyl, n-C18:0) + Phosphate in the periplasm. Phosphatidate phosphatase (periplasmic, n-C18:0), no gene assigned.
- H2O + Phosphatidylglycerol (dioctadecanoyl, n-C18:0) => 2-Acyl-sn-glycero-3-phosphoglycerol (n-C18:0) + H+ + Octadecanoate (n-C18:0) in the periplasm. Phospholipase A1 (phosphatidylglycerol, n-C18:0) (periplasm), no gene assigned.
- 2 Phosphatidylglycerol (dioctadec-11-enoyl, n-C18:1) <=> Cardiolipin (tetraoctadec-11-enoyl, n-C18:1) + Glycerol in the periplasm. Cardiolipin synthase (periplasmic, n-C18:1), encoded by k141_56_2 or k141_64_396.
- Cardiolipin (tetraoctadec-11-enoyl, n-C18:1) + H2O => H+ + 1,2-dioctadec-11-enoyl-sn-glycerol 3-phosphate + Phosphatidylglycerol (dioctadec-11-enoyl, n-C18:1) in the periplasm. Cardiolipin hydrolase (periplasm, n-C18:1), no gene assigned.
- H2O + 1,2-dioctadec-11-enoyl-sn-glycerol 3-phosphate => 1,2-Diacyl-sn-glycerol (dioctadec-11-enoyl, n-C18:1) + Phosphate in the periplasm. Phosphatidate phosphatase (periplasmic, n-C18:1), no gene assigned.
- H2O + Phosphatidylglycerol (dioctadec-11-enoyl, n-C18:1) => 2-Acyl-sn-glycero-3-phosphoglycerol (n-C18:1) + H+ + Octadecenoate (n-C18:1) in the periplasm. Phospholipase A1 (phosphatidylglycerol, n-C18:1) (periplasm), no gene assigned.
- H2O + Phosphatidylglycerophosphate (ditetradecanoyl, n-C14:0) => Phosphatidylglycerol (ditetradecanoyl, n-C14:0) + Phosphate in the periplasm. Phosphatidylglycerol phosphate phosphatase (periplasm, n-C14:0), no gene assigned.
- H2O + Phosphatidylglycerophosphate (ditetradec-7-enoyl, n-C14:1) => Phosphatidylglycerol (ditetradec-7-enoyl, n-C14:1) + Phosphate in the periplasm. Phosphatidylglycerol phosphate phosphatase (periplasm, n-C14:1), no gene assigned.
- H2O + Phosphatidylglycerophosphate (dihexadecanoyl, n-C16:0) => Phosphatidylglycerol (dihexadecanoyl, n-C16:0) + Phosphate in the periplasm. Phosphatidylglycerol phosphate phosphatase (periplasm, n-C16:0) (EC 3.1.3.27), no gene assigned.
- H2O + Phosphatidylglycerophosphate (dihexadec-9-enoyl, n-C16:1) => Phosphatidylglycerol (dihexadec-9-enoyl, n-C16:1) + Phosphate in the periplasm. Phosphatidylglycerol phosphate phosphatase (periplasm, n-C16:1) (EC 3.1.3.27), no gene assigned.
- H2O + Phosphatidylglycerophosphate (dioctadecanoyl, n-C18:0) => Phosphatidylglycerol (dioctadecanoyl, n-C18:0) + Phosphate in the periplasm. Phosphatidylglycerol phosphate phosphatase (periplasm, n-C18:0) (EC 3.1.3.27), no gene assigned.
- H2O + Phosphatidylglycerophosphate (dioctadec-11-enoyl, n-C18:1) => Phosphatidylglycerol (dioctadec-11-enoyl, n-C18:1) + Phosphate in the periplasm. Phosphatidylglycerol phosphate phosphatase (periplasm, n-C18:1) (EC 3.1.3.27), no gene assigned.
- H2O + Phosphatidylethanolamine (didodecanoyl, n-C12:0) => 2-Acyl-sn-glycero-3-phosphoethanolamine (n-C12:0) + Dodecanoate (n-C12:0) + H+ in the periplasm. Phospholipase A1 (phosphatidylethanolamine, n-C12:0) (periplasm), no gene assigned.
- H2O + Phosphatidylethanolamine (ditetradecanoyl, n-C14:0) => 2-Acyl-sn-glycero-3-phosphoethanolamine (n-C14:0) + H+ + Tetradecanoate (n-C14:0) in the periplasm. Phospholipase A1 (phosphatidylethanolamine, n-C14:0) (periplasm), no gene assigned.
- H2O + Phosphatidylethanolamine (ditetradec-7-enoyl, n-C14:1) => 2-Acyl-sn-glycero-3-phosphoethanolamine (n-C14:1) + H+ + Tetradecenoate (n-C14:1) in the periplasm. Phospholipase A1 (phosphatidylethanolamine, n-C14:1) (periplasm), no gene assigned.
- H2O + Phosphatidylethanolamine (dihexadecanoyl, n-C16:0) => 2-Acyl-sn-glycero-3-phosphoethanolamine (n-C16:0) + H+ + Hexadecanoate (n-C16:0) in the periplasm. Phospholipase A1 (phosphatidylethanolamine, n-C16:0) (periplasm) (EC 3.1.1.32), no gene assigned.
- H2O + Phosphatidylethanolamine (dihexadec-9enoyl, n-C16:1) => 2-Acyl-sn-glycero-3-phosphoethanolamine (n-C16:1) + H+ + Hexadecenoate (n-C16:1) in the periplasm. Phospholipase A1 (phosphatidylethanolamine, n-C16:1) (periplasm), no gene assigned.
- H2O + Phosphatidylethanolamine (dioctadecanoyl, n-C18:0) => 2-Acyl-sn-glycero-3-phosphoethanolamine (n-C18:0) + H+ + Octadecanoate (n-C18:0) in the periplasm. Phospholipase A1 (phosphatidylethanolamine, n-C18:0) (periplasm) (EC 3.1.1.32), no gene assigned.
- H2O + Phosphatidylethanolamine (dioctadec-11-enoyl, n-C18:1) => 2-Acyl-sn-glycero-3-phosphoethanolamine (n-C18:1) + H+ + Octadecenoate (n-C18:1) in the periplasm. Phospholipase A1 (phosphatidylethanolamine, n-C18:1) (periplasm), no gene assigned.

Genes: k141_40_33, k141_55_32, k141_13_32, k141_18_9, k141_54_72, k141_50_27, k141_56_2, k141_64_396, k141_50_12, k141_48_79, k141_0_187, k141_48_10